Arnold2014_fum2_Cold_Loopless (HAHerrmann/FluxSamplingCol0Fum2): starch degradation
Organism: Arabidopsis thaliana
8 reactions and 10 genes.

reaction | equation | compartment | EC | gene rule | PMID
bAMY1_h: amylase | H2O, water + Starch, X+5 glucose units → Starch, X+3 glucose units + Maltose | chloroplast | 3.2.1.1, 3.2.1.2 | AMY3 and (BMY3 or BAM1 or BAM2 or CT-BMY or BAM5 or BAM6) | - Closed in the default model.
DPE12_h: disproportionating enzyme | Maltose + Starch, X+1 glucose units → Glucose + Starch, X+2 glucose units | chloroplast | 2.4.1.25 | DPE1 or DPE2 | - Closed in the default model.
DPE13_h: disproportionating enzyme | Starch, X+2 glucose units + Maltose → Glucose + Starch, X+3 glucose units | chloroplast | 2.4.1.25 | DPE1 or DPE2 | - Closed in the default model.
bAMY2_h: amylase | Starch, X+3 glucose units + H2O, water → Maltose + Starch, X+1 glucose units | chloroplast | 3.2.1.1, 3.2.1.2 | AMY3 and (BMY3 or BAM1 or BAM2 or CT-BMY or BAM5 or BAM6) | - Closed in the default model.
DPE11_h: disproportionating enzyme | 2 Starch, X+3 glucose units → Starch, X+5 glucose units + Glucose | chloroplast | 2.4.1.25 | DPE1 or DPE2 | - Closed in the default model.
StP1_h: (starch) phosphorylase | Starch, X+2 glucose units + Orthophosphate → Glucose 1-phosphate + Starch, X+1 glucose units | chloroplast | 3.2.1.1, 2.4.1.1 | AMY3 and PHS2 | - Closed in the default model.
DPE2_c: disproportionating enzyme | Maltose + Starch, X+1 glucose units → Starch, X+2 glucose units + Glucose | cytosol | 2.4.1.25 | DPE1 or DPE2 | - Closed in the default model.
StP21_c: (starch) phosphorylase | Orthophosphate + Starch, X+2 glucose units → Starch, X+1 glucose units + Glucose 1-phosphate | cytosol | 2.4.1.1 | PHS2 | - Closed in the default model.

Genes: AMY3, BMY3, BAM1, BAM2, CT-BMY, BAM5, BAM6, DPE1, DPE2, PHS2